# Cardiolipin Biosynthesis CL(13:0/13:0/14:0/17:0) (SMP0225050)

Organism: Homo sapiens
Category: Metabolite Pathway / Metabolic

## Description
Cardiolipin (CL) is an important component of the inner mitochondrial membrane where it constitutes about 20% of the total lipid composition. It is essential for the optimal function of numerous enzymes that are involved in mitochondrial energy metabolism (Wikipedia). Cardiolipin biosynthesis occurs mainly in the mitochondria, but there also exists an alternative synthesis route for CDP-diacylglycerol that takes place in the endoplasmic reticulum. This second route may supplement this pathway. All membrane-localized enzymes are coloured dark green in the image. First, dihydroxyacetone phosphate (or glycerone phosphate) from glycolysis is used by the cytosolic enzyme glycerol-3-phosphate dehydrogenase [NAD(+)] to synthesize sn-glycerol 3-phosphate. Second, the mitochondrial outer membrane enzyme glycerol-3-phosphate acyltransferase esterifies an acyl-group to the sn-1 position of sn-glycerol 3-phosphate to form 1-acyl-sn-glycerol 3-phosphate (lysophosphatidic acid or LPA). Third, the enzyme 1-acyl-sn-glycerol-3-phosphate acyltransferase converts LPA into phosphatidic acid (PA or 1,2-diacyl-sn-glycerol 3-phosphate) by esterifying an acyl-group to the sn-2 position of the glycerol backbone. PA is then transferred to the inner mitochondrial membrane to continue cardiolipin synthesis. Fourth, magnesium-dependent phosphatidate cytidylyltransferase catalyzes the conversion of PA into CDP-diacylglycerol. Fifth, CDP-diacylglycerol--glycerol-3-phosphate 3-phosphatidyltransferase synthesizes phosphatidylglycerophosphate (PGP). Sixth, phosphatidylglycerophosphatase and protein-tyrosine phosphatase dephosphorylates PGP to form phosphatidylglycerol (PG). Last, cardiolipin synthase catalyzes the synthesis of cardiolipin by transferring a phosphatidyl group from a second CDP-diacylglycerol to PG. It requires a divalent metal cation cofactor.

## Reactions among these elements
1. Dihydroxyacetone phosphate + NADH => Glycerol 3-phosphate + NAD; catalyst: Glycerol-3-phosphate dehydrogenase [NAD(+)], cytoplasmic (GPD1)

## Proteins
Glycerol-3-phosphate dehydrogenase [NAD(+)], cytoplasmic (GPD1, P21695); 1-Acyl-sn-glycerol-3-phosphate acyltransferase epsilon (AGPAT5, Q9NUQ2); Phosphatidate cytidylyltransferase 2 (CDS2, O95674); CDP-diacylglycerol--glycerol-3-phosphate 3-phosphatidyltransferase, mitochondrial (PGS1, Q32NB8); Phosphatidylglycerophosphatase and protein-tyrosine phosphatase 1 (PTPMT1, Q8WUK0); Cardiolipin synthase (CRLS1, Q9UJA2); Glycerol-3-phosphate acyltransferase

## Genes in the diagram
GPAM

## Metabolites
Coenzyme A; Cytidine monophosphate; Cytidine triphosphate; Dihydroxyacetone phosphate; Glycerol 3-phosphate; Hydrogen Ion; NAD; NADH; PG(16:0/16:0); Phosphate; Pyrophosphate; Tridecanoyl-CoA; Water

## References
PMID 16678169, PMID 21173190, PMID 22409430, PMID 16460752, PMID 24549054, PMID 7772607, PMID 14702039, PMID 17974005